Transport, extracellular in Flavonifractor plautii ATCC 29863 (part 1 of 2)
Subsystem of AGORA 1.03 Flavonifractor plautii ATCC 29863, a genome-scale metabolic model of Flavonifractor plautii ATCC 29863. It holds 147 reactions and 123 genes.

reaction | equation | compartment | EC | gene rule | PMID
1,2 diacylglycerol transport (extracellular to cytoplasm, n-C18:0) | 1,2-Diacyl-sn-glycerol (dioctadecanoyl, n-C18:0) [extracellular space] -> 1,2-Diacyl-sn-glycerol (dioctadecanoyl, n-C18:0) [cytosol] | several | - | - | -
3-Methyl-2-oxopentanoate transport via proton symport reversible | 3-methyl-2-oxopentanoate [extracellular space] + H+ [extracellular space] <-> 3-methyl-2-oxopentanoate [cytosol] + H+ [cytosol] | several | - | - | -
4-aminobenzoic acid transport via proton symport | 4-Aminobenzoate [extracellular space] + H+ [extracellular space] -> 4-Aminobenzoate [cytosol] + H+ [cytosol] | several | - | - | -
Acetoacetate Transport via Proton Symport | acetoacetate [extracellular space] + H+ [extracellular space] <-> acetoacetate [cytosol] + H+ [cytosol] | several | - | g.26645.CDS.1596 or g.26645.CDS.1290 | -
Acetaldehyde Reversible Transport | acetaldehyde [extracellular space] <-> acetaldehyde [cytosol] | several | - | - | -
Acetate Reversible Transport via Proton Symport | acetate [extracellular space] + H+ [extracellular space] <-> acetate [cytosol] + H+ [cytosol] | several | - | - | -
Adenosylcobalamin transport via ABC system | Adenosylcobalamin [extracellular space] + ATP [cytosol] + H2O [cytosol] -> Adenosylcobalamin [cytosol] + ADP [cytosol] + H+ [cytosol] + phosphate [cytosol] | several | - | (g.26645.CDS.1357 or g.26645.CDS.586) and (g.26645.CDS.455 or g.26645.CDS.3498 or g.26645.CDS.1607 or g.26645.CDS.1045) and g.26645.CDS.2360 | -
L-alanyl-L-aspartate transport via ABC system | L-alanyl-L-aspartate [extracellular space] + ATP [cytosol] + H2O [cytosol] -> ADP [cytosol] + L-alanyl-L-aspartate [cytosol] + H+ [cytosol] + phosphate [cytosol] | several | - | (g.26645.CDS.2017 or g.26645.CDS.2801 or g.26645.CDS.3030 or g.26645.CDS.273 or g.26645.CDS.701 or g.26645.CDS.1829 or g.26645.CDS.1083) or (g.26645.CDS.1704 or g.26645.CDS.3499) or (g.26645.CDS.2058 or g.26645.CDS.863 or g.26645.CDS.956 or g.26645.CDS.2403 or g.26645.CDS.3098 or g.26645.CDS.795 or g.26645.CDS.980 or g.26645.CDS.880 or g.26645.CDS.2632) or g.26645.CDS.2056 or (g.26645.CDS.372 or g.26645.CDS.2893 or g.26645.CDS.1841 or g.26645.CDS.2747 or g.26645.CDS.2888 or g.26645.CDS.2380 or g.26645.CDS.2521 or g.26645.CDS.964 or g.26645.CDS.3743 or g.26645.CDS.208 or g.26645.CDS.496) | -
L-alanyl-L-glutamine transport via ABC system | L-alanyl-L-glutamine [extracellular space] + ATP [cytosol] + H2O [cytosol] -> ADP [cytosol] + L-alanyl-L-glutamine [cytosol] + H+ [cytosol] + phosphate [cytosol] | several | - | (g.26645.CDS.701 or g.26645.CDS.1829 or g.26645.CDS.3030 or g.26645.CDS.273 or g.26645.CDS.1083 or g.26645.CDS.2017 or g.26645.CDS.2801) or (g.26645.CDS.3499 or g.26645.CDS.1704) or (g.26645.CDS.956 or g.26645.CDS.2403 or g.26645.CDS.795 or g.26645.CDS.3098 or g.26645.CDS.980 or g.26645.CDS.2632 or g.26645.CDS.880 or g.26645.CDS.2058 or g.26645.CDS.863) or g.26645.CDS.2056 or (g.26645.CDS.2747 or g.26645.CDS.1841 or g.26645.CDS.2893 or g.26645.CDS.372 or g.26645.CDS.3743 or g.26645.CDS.208 or g.26645.CDS.496 or g.26645.CDS.2521 or g.26645.CDS.964 or g.26645.CDS.2888 or g.26645.CDS.2380) | -
L-alanyl-L-glutamate transport via ABC system | L-alanyl-L-glutamate [extracellular space] + ATP [cytosol] + H2O [cytosol] -> ADP [cytosol] + L-alanyl-L-glutamate [cytosol] + H+ [cytosol] + phosphate [cytosol] | several | - | (g.26645.CDS.2017 or g.26645.CDS.2801 or g.26645.CDS.273 or g.26645.CDS.3030 or g.26645.CDS.701 or g.26645.CDS.1829 or g.26645.CDS.1083) or (g.26645.CDS.1704 or g.26645.CDS.3499) or (g.26645.CDS.2058 or g.26645.CDS.863 or g.26645.CDS.2403 or g.26645.CDS.956 or g.26645.CDS.880 or g.26645.CDS.2632 or g.26645.CDS.3098 or g.26645.CDS.795 or g.26645.CDS.980) or g.26645.CDS.2056 or (g.26645.CDS.372 or g.26645.CDS.2893 or g.26645.CDS.1841 or g.26645.CDS.2747 or g.26645.CDS.2380 or g.26645.CDS.2888 or g.26645.CDS.2521 or g.26645.CDS.964 or g.26645.CDS.496 or g.26645.CDS.208 or g.26645.CDS.3743) | -
L-alanylglycine transport via ABC system | L-alanylglycine [extracellular space] + ATP [cytosol] + H2O [cytosol] -> ADP [cytosol] + L-alanylglycine [cytosol] + H+ [cytosol] + phosphate [cytosol] | several | - | (g.26645.CDS.2017 or g.26645.CDS.2801 or g.26645.CDS.1829 or g.26645.CDS.701 or g.26645.CDS.273 or g.26645.CDS.3030 or g.26645.CDS.1083) or (g.26645.CDS.1704 or g.26645.CDS.3499) or (g.26645.CDS.2632 or g.26645.CDS.880 or g.26645.CDS.795 or g.26645.CDS.3098 or g.26645.CDS.980 or g.26645.CDS.2403 or g.26645.CDS.956 or g.26645.CDS.863 or g.26645.CDS.2058) or g.26645.CDS.2056 or (g.26645.CDS.2380 or g.26645.CDS.2888 or g.26645.CDS.496 or g.26645.CDS.3743 or g.26645.CDS.208 or g.26645.CDS.964 or g.26645.CDS.2521 or g.26645.CDS.372 or g.26645.CDS.2747 or g.26645.CDS.1841 or g.26645.CDS.2893) | -
L-alanyl-L-histidine transport via ABC system | L-alanyl-L-histidine [extracellular space] + ATP [cytosol] + H2O [cytosol] -> ADP [cytosol] + L-alanyl-L-histidine [cytosol] + H+ [cytosol] + phosphate [cytosol] | several | - | (g.26645.CDS.2017 or g.26645.CDS.2801 or g.26645.CDS.701 or g.26645.CDS.1829 or g.26645.CDS.3030 or g.26645.CDS.273 or g.26645.CDS.1083) or (g.26645.CDS.3499 or g.26645.CDS.1704) or (g.26645.CDS.863 or g.26645.CDS.2058 or g.26645.CDS.795 or g.26645.CDS.3098 or g.26645.CDS.980 or g.26645.CDS.880 or g.26645.CDS.2632 or g.26645.CDS.956 or g.26645.CDS.2403) or g.26645.CDS.2056 or (g.26645.CDS.372 or g.26645.CDS.2747 or g.26645.CDS.2893 or g.26645.CDS.1841 or g.26645.CDS.2380 or g.26645.CDS.2888 or g.26645.CDS.496 or g.26645.CDS.3743 or g.26645.CDS.208 or g.26645.CDS.2521 or g.26645.CDS.964) | -
L-alanyl-L-leucine transport via ABC system | L-alanyl-L-leucine [extracellular space] + ATP [cytosol] + H2O [cytosol] -> ADP [cytosol] + L-alanyl-L-leucine [cytosol] + H+ [cytosol] + phosphate [cytosol] | several | - | (g.26645.CDS.2017 or g.26645.CDS.2801 or g.26645.CDS.273 or g.26645.CDS.3030 or g.26645.CDS.1829 or g.26645.CDS.701 or g.26645.CDS.1083) or (g.26645.CDS.3499 or g.26645.CDS.1704) or (g.26645.CDS.863 or g.26645.CDS.2058 or g.26645.CDS.880 or g.26645.CDS.2632 or g.26645.CDS.980 or g.26645.CDS.795 or g.26645.CDS.3098 or g.26645.CDS.2403 or g.26645.CDS.956) or g.26645.CDS.2056 or (g.26645.CDS.2747 or g.26645.CDS.1841 or g.26645.CDS.2893 or g.26645.CDS.372 or g.26645.CDS.208 or g.26645.CDS.3743 or g.26645.CDS.496 or g.26645.CDS.964 or g.26645.CDS.2521 or g.26645.CDS.2888 or g.26645.CDS.2380) | -
L-alanyl-L-threonine transport via ABC system | L-alanyl-L-threonine [extracellular space] + ATP [cytosol] + H2O [cytosol] -> ADP [cytosol] + L-alanyl-L-threonine [cytosol] + H+ [cytosol] + phosphate [cytosol] | several | - | (g.26645.CDS.2017 or g.26645.CDS.2801 or g.26645.CDS.1829 or g.26645.CDS.701 or g.26645.CDS.273 or g.26645.CDS.3030 or g.26645.CDS.1083) or (g.26645.CDS.1704 or g.26645.CDS.3499) or (g.26645.CDS.880 or g.26645.CDS.2632 or g.26645.CDS.3098 or g.26645.CDS.795 or g.26645.CDS.980 or g.26645.CDS.2403 or g.26645.CDS.956 or g.26645.CDS.863 or g.26645.CDS.2058) or g.26645.CDS.2056 or (g.26645.CDS.2380 or g.26645.CDS.2888 or g.26645.CDS.964 or g.26645.CDS.2521 or g.26645.CDS.496 or g.26645.CDS.208 or g.26645.CDS.3743 or g.26645.CDS.372 or g.26645.CDS.2893 or g.26645.CDS.1841 or g.26645.CDS.2747) | -
L-Alanine Reversible Transport via Proton Symport | L-alanine [extracellular space] + H+ [extracellular space] <-> L-alanine [cytosol] + H+ [cytosol] | several | - | - | -
Allatoin transport in via proton symport | Allantoin [extracellular space] + H+ [extracellular space] <-> Allantoin [cytosol] + H+ [cytosol] | several | - | g.26645.CDS.3251 | -
AMP transport in via proton symport, irreversible | AMP [extracellular space] + H+ [extracellular space] -> AMP [cytosol] + H+ [cytosol] | several | - | - | -
L-arabinose transport via ABC system | L-arabinose [extracellular space] + ATP [cytosol] + H2O [cytosol] -> ADP [cytosol] + L-arabinose [cytosol] + H+ [cytosol] + phosphate [cytosol] | several | 3.6.3.17 | g.26645.CDS.1598 | -
L arginine transport in via proton symport | L-argininium(1+) [extracellular space] + H+ [extracellular space] -> L-argininium(1+) [cytosol] + H+ [cytosol] | several | - | - | -
Y+Lat2 Utilized Transport | L-argininium(1+) [extracellular space] + Ornithine [cytosol] <-> L-argininium(1+) [cytosol] + Ornithine [extracellular space] | several | - | g.26645.CDS.651 or g.26645.CDS.3615 | -
arsenobetaine transport in via ABC system | Arsenobetaine [extracellular space] + ATP [cytosol] + H2O [cytosol] -> ADP [cytosol] + Arsenobetaine [cytosol] + H+ [cytosol] + phosphate [cytosol] | several | - | unknown gene and g.26645.CDS.1728 and g.26645.CDS.1728 | -
L-asparagine reversible transport via proton symport | L-asparagine [extracellular space] + H+ [extracellular space] <-> L-asparagine [cytosol] + H+ [cytosol] | several | - | - | -
L-aspartate reversible transport via proton symport | L-aspartate(1-) [extracellular space] + H+ [extracellular space] <-> L-aspartate(1-) [cytosol] + H+ [cytosol] | several | - | - | -
Transport of (R)-3-hydroxybutanoate [extraorganism-cytosol](passive) | (R)-3-hydroxybutyrate [extracellular space] <-> (R)-3-hydroxybutyrate [cytosol] | several | - | g.26645.CDS.1018 or g.26645.CDS.2795 or g.26645.CDS.2648 or g.26645.CDS.557 or g.26645.CDS.1934 | -
Biotin transport via ABC system | ATP [cytosol] + Biotin [extracellular space] + H2O [cytosol] -> ADP [cytosol] + Biotin [cytosol] + H+ [cytosol] + phosphate [cytosol] | several | - | g.26645.CDS.2692 | -
butanesulfonate transport via ABC system | ATP [cytosol] + butanesulfonate [extracellular space] + H2O [cytosol] -> ADP [cytosol] + butanesulfonate [cytosol] + H+ [cytosol] + phosphate [cytosol] | several | - | unknown gene and g.26645.CDS.3293 and unknown gene | -
Butyrate Transport via Proton Symport, Reversible | butyrate [extracellular space] + H+ [extracellular space] <-> butyrate [cytosol] + H+ [cytosol] | several | - | g.26645.CDS.1596 or g.26645.CDS.1290 | -
Calcium transport via proton antiport, irreversible | calcium(2+) [extracellular space] + H+ [cytosol] -> calcium(2+) [cytosol] + H+ [extracellular space] | several | - | unknown gene | -
Cob(1)alamin transport via ABC system | ATP [cytosol] + Cob(I)alamin [extracellular space] + H2O [cytosol] -> ADP [cytosol] + Cob(I)alamin [cytosol] + H+ [cytosol] + phosphate [cytosol] | several | 3.6.3.33 | g.26645.CDS.2360 and (g.26645.CDS.1607 or g.26645.CDS.455 or g.26645.CDS.3498 or g.26645.CDS.1045) and (g.26645.CDS.1357 or g.26645.CDS.586) and unknown gene | -
Cob(II)alamin transport via ABC system | ATP [cytosol] + Cob(II)alamin [extracellular space] + H2O [cytosol] -> ADP [cytosol] + Cob(II)alamin [cytosol] + H+ [cytosol] + phosphate [cytosol] | several | - | (g.26645.CDS.1357 or g.26645.CDS.586) and g.26645.CDS.2360 and (g.26645.CDS.1607 or g.26645.CDS.3498 or g.26645.CDS.455 or g.26645.CDS.1045) | -
cadmium transport out via ABC system | ATP [cytosol] + Cadmium [cytosol] + H2O [cytosol] -> ADP [cytosol] + Cadmium [extracellular space] + H+ [cytosol] + phosphate [cytosol] | several | 3.6.3.3, 3.6.3.46 | g.26645.CDS.512 or g.26645.CDS.1943 or g.26645.CDS.487 or g.26645.CDS.1329 | -
cadmium transport out via antiport, reversible | Cadmium [cytosol] + H+ [extracellular space] + potassium [extracellular space] <-> Cadmium [extracellular space] + H+ [cytosol] + potassium [cytosol] | several | - | g.26645.CDS.839 | -
potassium transport via uniport reversible (facilitated diffusion) | potassium [extracellular space] <-> potassium [cytosol] | several | - | g.26645.CDS.3622 | -
potassium proton antiporter irreversible | H+ [extracellular space] + potassium [cytosol] -> H+ [cytosol] + potassium [extracellular space] | several | - | g.26645.CDS.3652 or g.26645.CDS.3364 or (g.26645.CDS.3124 or g.26645.CDS.3279) | -
H+/K+ Gastric/Non-Gastric P-ATPase And ABC ATPase | ATP [cytosol] + H2O [cytosol] + potassium [extracellular space] -> ADP [cytosol] + H+ [extracellular space] + potassium [cytosol] + phosphate [cytosol] | several | 3.6.3.10, 3.6.3.12 | g.26645.CDS.357 or g.26645.CDS.193 or g.26645.CDS.472 | -
Zinc transport out via antiport | H+ [extracellular space] + potassium [extracellular space] + Zinc [cytosol] <-> H+ [cytosol] + potassium [cytosol] + Zinc [extracellular space] | several | - | g.26645.CDS.839 | -
L-cysteinylglycine transport via ABC system | ATP [cytosol] + L-cysteinylglycine [extracellular space] + H2O [cytosol] -> ADP [cytosol] + L-cysteinylglycine [cytosol] + H+ [cytosol] + phosphate [cytosol] | several | - | (g.26645.CDS.1083 or g.26645.CDS.3030 or g.26645.CDS.273 or g.26645.CDS.701 or g.26645.CDS.1829 or g.26645.CDS.2801 or g.26645.CDS.2017) or (g.26645.CDS.1704 or g.26645.CDS.3499) or (g.26645.CDS.2632 or g.26645.CDS.880 or g.26645.CDS.980 or g.26645.CDS.3098 or g.26645.CDS.795 or g.26645.CDS.2403 or g.26645.CDS.956 or g.26645.CDS.863 or g.26645.CDS.2058) or g.26645.CDS.2056 or (g.26645.CDS.496 or g.26645.CDS.3743 or g.26645.CDS.208 or g.26645.CDS.964 or g.26645.CDS.2521 or g.26645.CDS.2380 or g.26645.CDS.2888 or g.26645.CDS.2747 or g.26645.CDS.1841 or g.26645.CDS.2893 or g.26645.CDS.372) | -
CO2 Transporter via Diffusion | CO2 [extracellular space] <-> CO2 [cytosol] | several | - | unknown gene | -
cytosine transport in via proton symport | cytosine [extracellular space] + H+ [extracellular space] -> cytosine [cytosol] + H+ [cytosol] | several | - | g.26645.CDS.3251 | -
Crotono-betaine ABC transport | ATP [cytosol] + crotonobetaine [extracellular space] + H2O [cytosol] -> ADP [cytosol] + crotonobetaine [cytosol] + H+ [cytosol] + phosphate [cytosol] | several | - | g.26645.CDS.1728 and unknown gene and g.26645.CDS.1728 | -
L-cysteine reversible transport via proton symport | L-cysteine [extracellular space] + H+ [extracellular space] <-> L-cysteine [cytosol] + H+ [cytosol] | several | - | - | -
Cobalt transport via ABC system | ATP [cytosol] + Co2+ [extracellular space] + H2O [cytosol] -> ADP [cytosol] + Co2+ [cytosol] + H+ [cytosol] + phosphate [cytosol] | several | - | - | -
M-diaminopimelic acid ABC transport | meso-2,6-Diaminoheptanedioate [extracellular space] + ATP [cytosol] + H2O [cytosol] -> meso-2,6-Diaminoheptanedioate [cytosol] + ADP [cytosol] + H+ [cytosol] + phosphate [cytosol] | several | - | unknown gene | -
deoxycytidine transport in via proton symport reversible | Deoxycytidine [extracellular space] + H+ [extracellular space] <-> Deoxycytidine [cytosol] + H+ [cytosol] | several | - | - | -
Deoxyribose transport via ABC system | ATP [cytosol] + 2-deoxy-D-ribose [extracellular space] + H2O [cytosol] -> ADP [cytosol] + 2-deoxy-D-ribose [cytosol] + H+ [cytosol] + phosphate [cytosol] | several | - | g.26645.CDS.2944 and g.26645.CDS.1218 and (g.26645.CDS.2856 or g.26645.CDS.76) and (g.26645.CDS.2495 or g.26645.CDS.3370 or g.26645.CDS.905) | -
Ethanolamine transport in via proton symport | etha [extracellular space] + H+ [extracellular space] -> Ethanolamine [cytosol] + H+ [cytosol] | several | - | g.26645.CDS.2344 or g.26645.CDS.2319 | -
ethanesulfonate transport via ABC system | ATP [cytosol] + ethanesulfonate [extracellular space] + H2O [cytosol] -> ADP [cytosol] + ethanesulfonate [cytosol] + H+ [cytosol] + phosphate [cytosol] | several | - | unknown gene and g.26645.CDS.3293 and unknown gene | -
Ethanol Reversible Transport | ethanol [extracellular space] <-> ethanol [cytosol] | several | - | - | -
iron (II) transport via ABC system | ATP [cytosol] + Fe2+ [extracellular space] + H2O [cytosol] -> ADP [cytosol] + Fe2+ [cytosol] + H+ [cytosol] + phosphate [cytosol] | several | - | g.26645.CDS.1206 or g.26645.CDS.3497 or g.26645.CDS.2674 or g.26645.CDS.2397 | -
iron (III) transport via ABC system | ATP [cytosol] + Fe3+ [extracellular space] + H2O [cytosol] -> ADP [cytosol] + Fe3+ [cytosol] + H+ [cytosol] + phosphate [cytosol] | several | 3.6.3.30 | unknown gene | -
Ferrichrome transport via ABC module | ATP [cytosol] + Ferrichrome [extracellular space] + H2O [cytosol] -> ADP [cytosol] + Ferrichrome [cytosol] + H+ [cytosol] + phosphate [cytosol] | several | - | g.26645.CDS.751 and g.26645.CDS.870 and g.26645.CDS.853 | -
Folate transport via proton simport | Folate [extracellular space] + H+ [extracellular space] <-> Folate [cytosol] + H+ [cytosol] | several | - | unknown gene | -
formate transport in via proton symport | Formate [extracellular space] + H+ [extracellular space] <-> Formate [cytosol] + H+ [cytosol] | several | - | - | -
D-fructose transport in via proton symport reversible | D-Fructose [extracellular space] + H+ [extracellular space] <-> D-Fructose [cytosol] + H+ [cytosol] | several | - | - | -
fumarate reversible transport via symport | Fumarate [extracellular space] + H+ [extracellular space] <-> Fumarate [cytosol] + H+ [cytosol] | several | - | g.26645.CDS.1442 | -
gbbtn[c] ABC transport | ATP [cytosol] + gamma-butyrobetaine [extracellular space] + H2O [cytosol] -> ADP [cytosol] + gamma-butyrobetaine [cytosol] + H+ [cytosol] + phosphate [cytosol] | several | - | g.26645.CDS.1728 and g.26645.CDS.1728 and unknown gene | -
D-glucose transport via ABC system | ATP [cytosol] + D-glucose [extracellular space] + H2O [cytosol] -> ADP [cytosol] + D-glucose [cytosol] + H+ [cytosol] + phosphate [cytosol] | several | 3.6.3.17 | g.26645.CDS.1598 | -
L-glutamine reversible transport via proton symport | L-glutamine [extracellular space] + H+ [extracellular space] <-> L-glutamine [cytosol] + H+ [cytosol] | several | - | - | -
L-glutamate transport via proton symport, reversible | L-glutamate(1-) [extracellular space] + H+ [extracellular space] <-> L-glutamate(1-) [cytosol] + H+ [cytosol] | several | - | g.26645.CDS.3453 | -
Glycyl-L-asparagine transport via ABC system | ATP [cytosol] + Glycyl-L-asparagine [extracellular space] + H2O [cytosol] -> ADP [cytosol] + Glycyl-L-asparagine [cytosol] + H+ [cytosol] + phosphate [cytosol] | several | - | (g.26645.CDS.2801 or g.26645.CDS.2017 or g.26645.CDS.1083 or g.26645.CDS.1829 or g.26645.CDS.701 or g.26645.CDS.3030 or g.26645.CDS.273) or (g.26645.CDS.1704 or g.26645.CDS.3499) or (g.26645.CDS.863 or g.26645.CDS.2058 or g.26645.CDS.2632 or g.26645.CDS.880 or g.26645.CDS.795 or g.26645.CDS.3098 or g.26645.CDS.980 or g.26645.CDS.2403 or g.26645.CDS.956) or g.26645.CDS.2056 or (g.26645.CDS.372 or g.26645.CDS.1841 or g.26645.CDS.2893 or g.26645.CDS.2747 or g.26645.CDS.2888 or g.26645.CDS.2380 or g.26645.CDS.2521 or g.26645.CDS.964 or g.26645.CDS.208 or g.26645.CDS.3743 or g.26645.CDS.496) | -
Glycyl-L-aspartate transport via ABC system | ATP [cytosol] + Glycyl-L-aspartate [extracellular space] + H2O [cytosol] -> ADP [cytosol] + Glycyl-L-aspartate [cytosol] + H+ [cytosol] + phosphate [cytosol] | several | - | (g.26645.CDS.2017 or g.26645.CDS.2801 or g.26645.CDS.273 or g.26645.CDS.3030 or g.26645.CDS.1829 or g.26645.CDS.701 or g.26645.CDS.1083) or (g.26645.CDS.1704 or g.26645.CDS.3499) or (g.26645.CDS.2058 or g.26645.CDS.863 or g.26645.CDS.956 or g.26645.CDS.2403 or g.26645.CDS.795 or g.26645.CDS.3098 or g.26645.CDS.980 or g.26645.CDS.2632 or g.26645.CDS.880) or g.26645.CDS.2056 or (g.26645.CDS.2893 or g.26645.CDS.1841 or g.26645.CDS.2747 or g.26645.CDS.372 or g.26645.CDS.964 or g.26645.CDS.2521 or g.26645.CDS.496 or g.26645.CDS.3743 or g.26645.CDS.208 or g.26645.CDS.2380 or g.26645.CDS.2888) | -
Glycine betaine transport via ABC system | ATP [cytosol] + glycine betaine [extracellular space] + H2O [cytosol] -> ADP [cytosol] + glycine betaine [cytosol] + H+ [cytosol] + phosphate [cytosol] | several | - | (g.26645.CDS.1728 and g.26645.CDS.1728 and unknown gene) or g.26645.CDS.1184 or g.26645.CDS.864 | -
sn-Glycerol 3-phosphate transport via ABC system | ATP [cytosol] + Glycerol 3-phosphate [extracellular space] + H2O [cytosol] -> ADP [cytosol] + Glycerol 3-phosphate [cytosol] + H+ [cytosol] + phosphate [cytosol] | several | 3.6.3.20 | g.26645.CDS.1273 | -
glycerol-3-phosphate transport in via proton symport irreversible | Glycerol 3-phosphate [extracellular space] + H+ [extracellular space] -> Glycerol 3-phosphate [cytosol] + H+ [cytosol] | several | - | g.26645.CDS.12 | -
Gly-Cys ABC transporter | ATP [cytosol] + Gly-Cys [extracellular space] + H2O [cytosol] -> ADP [cytosol] + Gly-Cys [cytosol] + H+ [cytosol] + phosphate [cytosol] | several | - | (g.26645.CDS.2017 or g.26645.CDS.2801 or g.26645.CDS.701 or g.26645.CDS.1829 or g.26645.CDS.273 or g.26645.CDS.3030 or g.26645.CDS.1083) or (g.26645.CDS.3499 or g.26645.CDS.1704) or (g.26645.CDS.2058 or g.26645.CDS.863 or g.26645.CDS.2403 or g.26645.CDS.956 or g.26645.CDS.2632 or g.26645.CDS.880 or g.26645.CDS.980 or g.26645.CDS.3098 or g.26645.CDS.795) or g.26645.CDS.2056 or (g.26645.CDS.372 or g.26645.CDS.2893 or g.26645.CDS.1841 or g.26645.CDS.2747 or g.26645.CDS.2888 or g.26645.CDS.2380 or g.26645.CDS.964 or g.26645.CDS.2521 or g.26645.CDS.3743 or g.26645.CDS.208 or g.26645.CDS.496) | -
Glycerol Transport via Channel | Glycerol [cytosol] <-> Glycerol [extracellular space] | several | - | - | -
Glycyl-L-glutamine transport via ABC system | ATP [cytosol] + Glycyl-L-glutamine [extracellular space] + H2O [cytosol] -> ADP [cytosol] + Glycyl-L-glutamine [cytosol] + H+ [cytosol] + phosphate [cytosol] | several | - | (g.26645.CDS.2017 or g.26645.CDS.2801 or g.26645.CDS.273 or g.26645.CDS.3030 or g.26645.CDS.701 or g.26645.CDS.1829 or g.26645.CDS.1083) or (g.26645.CDS.1704 or g.26645.CDS.3499) or (g.26645.CDS.863 or g.26645.CDS.2058 or g.26645.CDS.980 or g.26645.CDS.795 or g.26645.CDS.3098 or g.26645.CDS.2632 or g.26645.CDS.880 or g.26645.CDS.956 or g.26645.CDS.2403) or g.26645.CDS.2056 or (g.26645.CDS.2888 or g.26645.CDS.2380 or g.26645.CDS.2521 or g.26645.CDS.964 or g.26645.CDS.3743 or g.26645.CDS.208 or g.26645.CDS.496 or g.26645.CDS.372 or g.26645.CDS.2893 or g.26645.CDS.1841 or g.26645.CDS.2747) | -